One subsystem of Path2Models BMID000000142226, a genome-scale metabolic model of Azoarcus sp. KH32C: 12 reactions and 13 genes.
The model assigns no subsystems; reactions are grouped by the KEGG pathway of their KEGG reaction, so a group may be only a fragment of its pathway. Arrows are two-way because the pipeline did not curate directions.

- acetate + L-cysteine zwitterion <-> O-acetyl-L-serine zwitterion + hydrogen sulfide in the intracellular. O3-acetyl-L-serine:hydrogen-sulfide 2-amino-2-carboxyethyltransferase (EC 2.5.1.47, 2.5.1.49, 2.5.1.65, 4.2.99.8), encoded by AZKH_2772 or AZKH_3261 or AZKH_3550.
- CoA + O-acetyl-L-serine zwitterion <-> acetyl-CoA(4-) + L-serine in the intracellular. acetyl-CoA:L-serine O-acetyltransferase (EC 2.3.1.30), encoded by AZKH_0944 or AZKH_2818 or AZKH_4104.
- 3 H2O + 3 NADP(+) + hydrogen sulfide <-> 3 H(+) + 3 NADPH + HSO(3)(-) in the intracellular. hydrogen-sulfide:NADP+ oxidoreductase (EC 1.8.1.2, 1.8.2.2), encoded by AZKH_4282.
- CO(2) + ammonioacetaldehyde + succinate(2-) + HSO(3)(-) <-> 2-oxoglutarate + taurine + dioxygen in the intracellular. Taurine, 2-oxoglutarate:O2 oxidoreductase (sulfite-forming) (EC 1.14.11.17), encoded by AZKH_p0598.
- H(+) + thioredoxin disulfide + adenosine 3',5'-bisphosphate + HSO(3)(-) <-> thioredoxin + 3'-phosphoadenosine-5'-phosphosulfate in the intracellular. adenosine 3',5'-bisphosphate,sulfite:oxidized-thioredoxin oxidoreductase (3'-phosphoadenosine-5'-phosphosulfate -forming) (EC 1.8.4.8), encoded by AZKH_4284.
- H(+) + 3'-phosphoadenosine-5'-phosphosulfate + ADP <-> adenosine 5'-phosphosulfate + ATP in the intracellular. ATP:adenylylsulfate 3'-phosphotransferase (EC 2.7.1.25), encoded by AZKH_3584 or AZKH_3586.
- H(+) + ATP + sulfate <-> diphosphate(3-) + adenosine 5'-phosphosulfate in the intracellular. ATP:sulfate adenylyltransferase (EC 2.7.7.4), encoded by AZKH_3584 or AZKH_3585 or AZKH_4285.
- H2O + 3'-phosphoadenosine-5'-phosphosulfate <-> adenosine 5'-phosphosulfate + phosphate in the intracellular. 3'-Phospho-5'-adenylyl sulfate 3'-phosphohydrolase (EC 3.1.3.7), encoded by AZKH_3586 or AZKH_3584.
- H(+) + sulfate + ADP <-> adenosine 5'-phosphosulfate + phosphate in the intracellular. ADP:sulfate adenylyltransferase (EC 2.7.7.5), encoded by AZKH_3584 or AZKH_3585 or AZKH_4285.
- H2O + adenosine 5'-phosphosulfate <-> 2 H(+) + AMP + sulfate in the intracellular. Adenylylsulfate sulfohydrolase (EC 3.6.2.1), encoded by AZKH_3584 or AZKH_3585 or AZKH_4285.
- 8 H(+) + 3 reduced ferredoxin + HSO(3)(-) <-> 3 oxidized ferredoxin + 3 H2O + hydrogen sulfide in the intracellular. Hydrogen-sulfide:ferredoxin oxidoreductase (EC 1.8.7.1), encoded by AZKH_4282.
- 3 H2O + hydrogen sulfide + an oxidized electron acceptor <-> 6 H(+) + AH2 + HSO(3)(-) in the intracellular. hydrogen-sulfide:acceptor oxidoreductase (EC 1.8.99.1), encoded by AZKH_4282.

Genes: AZKH_3584, AZKH_3585, AZKH_4285, AZKH_3586, AZKH_2772, AZKH_3261, AZKH_3550, AZKH_0944, AZKH_2818, AZKH_4104, AZKH_p0598, AZKH_4284, AZKH_4282

Subsystem: Sulfur metabolism